A KEGG organism pathway
Organism: Natrialbaceae archaeon AArc-T1-2 (Prokaryotes > Archaea > Methanobacteriota > Natrarchaeobaculum) (part 6 of 6)
Derived from the reference map by orthology, which does not show that the pathway is active here.

Further reactions:
* UMP <=> Uridine. UMP + H2O <=> Uridine + Orthophosphate (R00963, EC 3.1.3.5). Catalysed by 5'/3'-nucleotidase: surE.
* UMP <=> Uracil. UMP + Diphosphate <=> Uracil + 5-Phospho-alpha-D-ribose 1-diphosphate (R00966, EC 2.4.2.9). Catalysed by uracil phosphoribosyltransferase: upp (QQ977_07325).
* Riboflavin <=> FMN. CTP + Riboflavin <=> CDP + FMN (R08574, EC 2.7.1.161). Catalysed by riboflavin kinase, archaea type: QQ977_02660.
* Thiamin diphosphate <=> Thiamin triphosphate. Thiamin diphosphate + ADP <=> Thiamin triphosphate + AMP (R11319, EC 2.7.4.3). Catalysed by adenylate kinase: QQ977_04215.
* Inositol 1-phosphate <=> myo-Inositol. Inositol 1-phosphate + H2O <=> myo-Inositol + Orthophosphate (R01185, EC 3.1.3.25). Catalysed by myo-inositol-1(or 4)-monophosphatase: QQ977_10565.
* Links Ubiquinol and Ubiquinone. 2 Ubiquinol + Oxygen + 4 H+ <=> 2 Ubiquinone + 2 H2O + 4 H+ (R11325, EC 7.1.1.7). Catalysed by cytochrome bd ubiquinol oxidase subunit I: QQ977_08120, QQ977_08130; cytochrome bd ubiquinol oxidase subunit II: QQ977_08115, QQ977_08135.
* D-Glucose + ADP-glucose <=> alpha,alpha-Trehalose. ADP-glucose + D-Glucose <=> alpha,alpha-Trehalose + ADP (R08946, EC 2.4.1.245). Catalysed by trehalose synthase: QQ977_08815.
* UDP-glucose <=> alpha,alpha'-Trehalose 6-phosphate. UDP-glucose + alpha-D-Glucose 6-phosphate <=> UDP + alpha,alpha'-Trehalose 6-phosphate (R02737, EC 2.4.1.15). Catalysed by trehalose 6-phosphate synthase: QQ977_00265.
* alpha,alpha'-Trehalose 6-phosphate <=> alpha,alpha-Trehalose. alpha,alpha'-Trehalose 6-phosphate + H2O <=> alpha,alpha-Trehalose + Orthophosphate (R02778, EC 3.1.3.12). Catalysed by trehalose 6-phosphate phosphatase: otsB (QQ977_00270).
* UDP-glucose <=> alpha,alpha-Trehalose. UDP-glucose + D-Glucose <=> alpha,alpha-Trehalose + UDP (R11306, EC 2.4.1.245). Catalysed by trehalose synthase: QQ977_08815.
* D-Glucuronolactone <=> D-Glucarate. D-Glucuronolactone + NAD+ + 2 H2O <=> D-Glucarate + NADH + H+ (R02957, EC 1.2.1.3). Catalysed by aldehyde dehydrogenase (NAD+): QQ977_14080, QQ977_16370.
* L-Arabinose <=> L-Arabinono-1,4-lactone. L-Arabinose + NAD+ <=> L-Arabinono-1,4-lactone + NADH + H+ (R01757, EC 1.1.1.376). Catalysed by L-arabinose 1-dehydrogenase [NAD(P)+]: QQ977_10420.
* L-Arabinose <=> L-Arabinono-1,4-lactone. L-Arabinose + NADP+ <=> L-Arabinono-1,4-lactone + NADPH + H+ (R10787, EC 1.1.1.376). Catalysed by L-arabinose 1-dehydrogenase [NAD(P)+]: QQ977_10420.
* Adenosyl cobyrinate hexaamide <=> Adenosyl cobinamide. Adenosyl cobyrinate hexaamide + (R)-1-Aminopropan-2-ol <=> Adenosyl cobinamide + H2O (R05226, EC 3.5.1.90). Catalysed by adenosylcobinamide hydrolase: QQ977_09005.
* Indole-3-acetaldehyde <=> Indole-3-acetate. Indole-3-acetaldehyde + NAD+ + H2O <=> Indole-3-acetate + NADH + H+ (R02678, EC 1.2.1.3). Catalysed by aldehyde dehydrogenase (NAD+): QQ977_14080, QQ977_16370.
* (Indol-3-yl)acetamide <=> Indole-3-acetate. (Indol-3-yl)acetamide + H2O <=> Indole-3-acetate + Ammonia (R03096, EC 3.5.1.4). Catalysed by amidase: QQ977_01400, QQ977_09370, QQ977_13520.
* Phenylacetyl-CoA <=> Phenylacetic acid. Phenylacetyl-CoA + H2O <=> Phenylacetic acid + CoA (R09840, EC 3.1.2.-). Catalysed by acyl-CoA thioesterase: paaI (QQ977_15050).
* Anthranilate <=> 3-Hydroxyanthranilate. Anthranilate + FADH2 + Oxygen <=> 3-Hydroxyanthranilate + FAD + H2O (R09517, EC 1.14.14.8). Catalysed by FAD reductase [NAD(P)H]: QQ977_12260.
* 3-Hydroxyanthranilate <=> Cinnavalininate. 2 3-Hydroxyanthranilate + 4 Oxygen <=> Cinnavalininate + 2 Superoxide + 2 Hydrogen peroxide + 2 H+ (R02670, EC 1.11.1.21). Catalysed by catalase-peroxidase: katG.
* Nicotinate D-ribonucleotide <=> Nicotinate. Nicotinate D-ribonucleotide + Diphosphate + ADP + Orthophosphate <=> Nicotinate + 5-Phospho-alpha-D-ribose 1-diphosphate + ATP + H2O + H+ (R01724, EC 6.3.4.21). Catalysed by nicotinate phosphoribosyltransferase: QQ977_06380.
* Nicotinate D-ribonucleotide <=> Nicotinate D-ribonucleoside. Nicotinate D-ribonucleotide + H2O <=> Nicotinate D-ribonucleoside + Orthophosphate (R03346, EC 3.1.3.5). Catalysed by 5'/3'-nucleotidase: surE.
* NAD+ <=> NADP+. ATP + NAD+ <=> ADP + NADP+ (R00104, EC 2.7.1.23). Catalysed by NAD+ kinase: QQ977_00300, QQ977_05125.
* NAD+ <=> Nicotinamide. NAD+ + Histone N6-acetyl-L-lysine + H2O <=> Nicotinamide + Histone-L-lysine + O-Acetyl-ADP-ribose + H+ (R10633, EC 2.3.1.286). Catalysed by NAD-dependent protein deacetylase/lipoamidase: QQ977_10140.
* NAD+ <=> Nicotinamide. NAD+ + Protein N6-acetyl-L-lysine + H2O <=> Nicotinamide + Protein lysine + O-Acetyl-ADP-ribose + H+ (R10634, EC 2.3.1.286). Catalysed by NAD-dependent protein deacetylase/lipoamidase: QQ977_10140.
* NAD+ <=> NADP+. NADPH + NAD+ + H+ <=> NADP+ + NADH + H+ (R13176, EC 7.1.1.1). Catalysed by proton-translocating NAD(P)+ transhydrogenase subunit alpha: QQ977_10595, QQ977_10600; proton-translocating NAD(P)+ transhydrogenase subunit beta: QQ977_10605.
* dGDP <=> dGTP. dGTP + Pyruvate <=> dGDP + Phosphoenolpyruvate (R01858, EC 2.7.1.40). Catalysed by pyruvate kinase: pyk.
* dCDP <=> dCMP. ATP + dCMP <=> ADP + dCDP (R01665, EC 2.7.4.25). Catalysed by CMP/dCMP kinase: QQ977_04195.
* 4-Methyl-2-oxopentanoate <=> L-Leucine. L-Leucine + H2O + NAD+ <=> 4-Methyl-2-oxopentanoate + Ammonia + NADH + H+ (R01088, EC 1.4.1.9). Catalysed by leucine dehydrogenase: QQ977_09135.
* L-Alanine <=> Pyruvate. L-Alanine + NAD+ + H2O <=> Pyruvate + Ammonia + NADH + H+ (R00396, EC 1.4.1.1). Catalysed by alanine dehydrogenase: QQ977_09175.
* Formate <=> CO2. Formate + NAD+ <=> H+ + CO2 + NADH (R00519, EC 1.17.1.9). Catalysed by formate dehydrogenase major subunit: QQ977_13385; formate dehydrogenase iron-sulfur subunit: QQ977_13390.
* Formate <=> CO2. Formate + Coenzyme F420 <=> CO2 + Reduced coenzyme F420 (R10797, EC 1.17.98.3). Catalysed by formate dehydrogenase (coenzyme F420) alpha subunit: fdhF.
* N(omega)-Hydroxyarginine <=> Nitric oxide. 2 N(omega)-Hydroxyarginine + Reduced flavodoxin + 2 Oxygen <=> 2 L-Citrulline + 2 Nitric oxide + Oxidized flavodoxin + 2 H2O (R11713, EC 1.14.14.47). Catalysed by nitric-oxide synthase, bacterial: QQ977_01420.
* 4-Guanidinobutanamide <=> 4-Guanidinobutanoate. 4-Guanidinobutanamide + H2O <=> 4-Guanidinobutanoate + Ammonia (R03180, EC 3.5.1.4). Catalysed by amidase: QQ977_01400, QQ977_09370, QQ977_13520.
* L-Arginine <=> N(omega)-Hydroxyarginine. 2 L-Arginine + 2 Reduced flavodoxin + 2 Oxygen <=> 2 N(omega)-Hydroxyarginine + 2 Oxidized flavodoxin + 2 H2O (R11712, EC 1.14.14.47). Catalysed by nitric-oxide synthase, bacterial: QQ977_01420.
* L-Citrulline <=> L-Arginine. 2 L-Arginine + 3 Reduced flavodoxin + 4 Oxygen <=> 2 L-Citrulline + 2 Nitric oxide + 3 Oxidized flavodoxin + 4 H2O (R11711, EC 1.14.14.47). Catalysed by nitric-oxide synthase, bacterial: QQ977_01420.
* Indole <=> L-Tryptophan. L-Tryptophan + H2O <=> Indole + Pyruvate + Ammonia (R00673, EC 4.1.99.1). Catalysed by tryptophanase: QQ977_15175.
* Indole <=> L-Tryptophan. L-Serine + Indole <=> L-Tryptophan + H2O (R00674, EC 4.2.1.20). Catalysed by tryptophan synthase alpha chain: trpA; tryptophan synthase beta chain: trpB.
* O-Phospho-L-serine <=> L-Cysteine. O-Phospho-L-serine + Hydrogen sulfide <=> L-Cysteine + Orthophosphate (R07274, EC 2.5.1.47). Catalysed by cysteine synthase: QQ977_04285, QQ977_11435.
* Thymidine <=> dTMP. dTMP + H2O <=> Thymidine + Orthophosphate (R01569, EC 3.1.3.5). Catalysed by 5'/3'-nucleotidase: surE.
* 7,8-Diaminononanoate <=> 8-Amino-7-(carboxyamino)nonanoate. 7,8-Diaminononanoate + CO2 <=> 8-Amino-7-(carboxyamino)nonanoate (R12933, EC 6.3.3.3). Catalysed by dethiobiotin synthetase: bioD.
* 3-Oxopimeloyl-CoA <=> Glutaryl-CoA. 3-Oxopimeloyl-CoA + CoA <=> Glutaryl-CoA + Acetyl-CoA (R05586, EC 2.3.1.16). Catalysed by acetyl-CoA acyltransferase: QQ977_15030, QQ977_06180.
* Biotin <=> Biotinyl-5'-AMP. ATP + Biotin <=> Diphosphate + Biotinyl-5'-AMP (R01074, EC 6.3.4.15). Catalysed by BirA family transcriptional regulator, biotin operon repressor / biotin---[acetyl-CoA-carboxylase] ligase: QQ977_09565.
* Biotinyl-5'-AMP <=> Holo-[carboxylase]. Biotinyl-5'-AMP + Apo-[carboxylase] <=> AMP + Holo-[carboxylase] (R05145, EC 6.3.4.15). Catalysed by BirA family transcriptional regulator, biotin operon repressor / biotin---[acetyl-CoA-carboxylase] ligase: QQ977_09565.
* HCO3- <=> CO2. HCO3- + H+ <=> CO2 + H2O (R10092, EC 4.2.1.1). Catalysed by carbonic anhydrase: QQ977_06600.
* S-Adenosyl-L-homocysteine <=> S-Inosyl-L-homocysteine. S-Adenosyl-L-homocysteine + H2O <=> S-Inosyl-L-homocysteine + Ammonia (R00193, EC 3.5.4.28). Catalysed by 5-methylthioadenosine/S-adenosylhomocysteine deaminase: QQ977_09935.
* 4a-Hydroxytetrahydrobiopterin <=> Dihydrobiopterin. 4a-Hydroxytetrahydrobiopterin <=> Dihydrobiopterin + H2O (R04734, EC 4.2.1.96). Catalysed by 4a-hydroxytetrahydrobiopterin dehydratase: QQ977_04545, QQ977_05110.
* Tetrahydrobiopterin <=> 7,8-Dihydrobiopterin. Tetrahydrobiopterin + NADP+ <=> 7,8-Dihydrobiopterin + NADPH + H+ (R11765, EC 1.5.1.3). Catalysed by dihydrofolate reductase: QQ977_13245.
* Tyramine <=> 4-Hydroxyphenylacetaldehyde. Tyramine + H2O + Oxygen <=> 4-Hydroxyphenylacetaldehyde + Ammonia + Hydrogen peroxide (R02382, EC 1.4.3.21). Catalysed by primary-amine oxidase: QQ977_09040.
* 1,3-Diaminopropane <=> 3-Aminopropanal. 1,3-Diaminopropane + Oxygen + H2O <=> 3-Aminopropanal + Ammonia + Hydrogen peroxide (R03139, EC 1.4.3.21). Catalysed by primary-amine oxidase: QQ977_09040.
* Reduced FMN <=> Dimethylbenzimidazole. Reduced FMN + Oxygen <=> Dimethylbenzimidazole + D-Erythrose 4-phosphate + H2O (R09083, EC 1.13.11.79). Catalysed by 5,6-dimethylbenzimidazole synthase: bluB (QQ977_06230).
* Molybdoenzyme molybdenum cofactor <=> Guanylyl molybdenum cofactor. Molybdoenzyme molybdenum cofactor + GTP <=> Guanylyl molybdenum cofactor + Diphosphate (R11581, EC 2.7.7.77). Catalysed by molybdenum cofactor guanylyltransferase: QQ977_00050, QQ977_12410.
* Dopamine <=> 3,4-Dihydroxyphenylacetaldehyde. Dopamine + H2O + Oxygen <=> 3,4-Dihydroxyphenylacetaldehyde + Ammonia + Hydrogen peroxide (R04300, EC 1.4.3.21). Catalysed by primary-amine oxidase: QQ977_09040.
* Propanoate <=> Propanoyl-CoA. ATP + Propanoate + CoA <=> ADP + Orthophosphate + Propanoyl-CoA (R00920, EC 6.2.1.13). Catalysed by acetate---CoA ligase (ADP-forming): QQ977_09530.
* Propanoate <=> Propanoyl-CoA. ATP + Propanoate + CoA <=> AMP + Diphosphate + Propanoyl-CoA (R00925, EC 6.2.1.1). Catalysed by acetyl-CoA synthetase: QQ977_00205, acs, QQ977_04300, QQ977_05520, QQ977_15130, QQ977_16500.
* myo-Inositol 4-phosphate <=> myo-Inositol. myo-Inositol 4-phosphate + H2O <=> myo-Inositol + Orthophosphate (R01186, EC 3.1.3.25). Catalysed by myo-inositol-1(or 4)-monophosphatase: QQ977_10565.
* 4-Aminobutyraldehyde <=> 4-Aminobutanoate. 4-Aminobutyraldehyde + NADP+ + H2O <=> 4-Aminobutanoate + NADPH + H+ (R01986, EC 1.2.1.3). Catalysed by aldehyde dehydrogenase (NAD+): QQ977_14080, QQ977_16370.
* 4-Aminobutyraldehyde <=> 4-Aminobutanoate. 4-Aminobutyraldehyde + NAD+ + H2O <=> 4-Aminobutanoate + NADH + H+ (R02549, EC 1.2.1.3). Catalysed by aldehyde dehydrogenase (NAD+): QQ977_14080, QQ977_16370.
* N-Methylputrescine <=> 1-Methylpyrrolinium. N-Methylputrescine + Oxygen + H+ <=> 1-Methylpyrrolinium + Hydrogen peroxide + Ammonia (R04027, EC 1.4.3.21). Catalysed by primary-amine oxidase: QQ977_09040.
* Creatinine <=> Creatine. Creatinine + H2O <=> Creatine (R01884, EC 3.5.2.10). Catalysed by creatinine amidohydrolase: QQ977_00520, QQ977_06750.
* N-Methylhydantoin <=> N-Carbamoylsarcosine. ATP + N-Methylhydantoin + 2 H2O <=> ADP + Orthophosphate + N-Carbamoylsarcosine (R03187, EC 3.5.2.14). Catalysed by N-methylhydantoinase A: QQ977_14975; N-methylhydantoinase B: QQ977_14970.
* 4-Deoxy-L-threo-hex-4-enopyranuronate <=> 5-Dehydro-4-deoxy-D-glucuronate (R13196, EC 4.2.99.25). Catalysed by unsaturated pyranuronate lyase: QQ977_11490.
* CDP-diacylglycerol <=> Phosphatidylglycerophosphate. CDP-diacylglycerol + sn-Glycerol 3-phosphate <=> CMP + Phosphatidylglycerophosphate (R01801, EC 2.7.8.5). Catalysed by CDP-diacylglycerol---glycerol-3-phosphate 3-phosphatidyltransferase: QQ977_09490.
* D-Glucose 6-phosphate <=> D-Glucose. ATP + D-Glucose <=> ADP + D-Glucose 6-phosphate (R00299, EC 2.7.1.2). Catalysed by glucokinase: QQ977_09025.
* D-Glucose 6-phosphate <=> D-Fructose 6-phosphate (R00771, EC 5.3.1.9). Catalysed by glucose-6-phosphate isomerase: QQ977_13910.
* Glutathione <=> Cys-Gly. Glutathione + H2O <=> Cys-Gly + L-Glutamate (R00494, EC 3.4.19.13). Catalysed by gamma-glutamyltranspeptidase / glutathione hydrolase: ggt (QQ977_15225).
* Glutathione <=> (5-L-Glutamyl)-L-amino acid. Glutathione + L-Amino acid <=> Cys-Gly + (5-L-Glutamyl)-L-amino acid (R01262, EC 2.3.2.2). Catalysed by gamma-glutamyltranspeptidase / glutathione hydrolase: ggt.
* R-S-Glutathione <=> R-S-Cysteinylglycine. R-S-Glutathione + H2O <=> R-S-Cysteinylglycine + L-Glutamate (R03916, EC 2.3.2.2). Catalysed by gamma-glutamyltranspeptidase / glutathione hydrolase: ggt.
* L-Asparagine <=> L-Aspartate. L-Asparagine + H2O <=> L-Aspartate + Ammonia (R00485, EC 3.5.1.1). Catalysed by L-asparaginase / beta-aspartyl-peptidase: QQ977_05260.
* Formamide <=> Ammonia. Formamide + H2O <=> Formate + Ammonia (R00524, EC 3.5.1.49). Catalysed by formamidase: QQ977_15970.
* L-Asparagine <=> L-Aspartate. ATP + L-Aspartate + L-Glutamine + H2O <=> AMP + Diphosphate + L-Asparagine + L-Glutamate (R00578, EC 6.3.5.4). Catalysed by asparagine synthase (glutamine-hydrolysing): QQ977_15575.
* ITP <=> IDP. ITP + H2O <=> IDP + Orthophosphate (R00719, EC 3.6.1.73). Catalysed by inosine/xanthosine triphosphatase: QQ977_05965.
* ITP <=> IMP. ITP + H2O <=> IMP + Diphosphate (R00720, EC 3.6.1.66). Catalysed by XTP/dITP diphosphohydrolase: QQ977_15395.
* ITP <=> IDP. ATP + IDP <=> ADP + ITP (R00722, EC 2.7.4.6). Catalysed by nucleoside-diphosphate kinase: ndk.
* ADP-ribose <=> D-Ribose 5-phosphate. ADP-ribose + H2O <=> AMP + D-Ribose 5-phosphate (R01054, EC 3.6.1.13, 3.6.1.-). Catalysed by ADP-ribose diphosphatase: QQ977_06030, QQ977_14155.
* O-Acetyl-L-homoserine <=> L-Homocysteine. O-Acetyl-L-homoserine + Hydrogen sulfide <=> L-Homocysteine + Acetate (R01287, EC 2.5.1.49). Catalysed by O-acetylhomoserine (thiol)-lyase: QQ977_03630, QQ977_10540.
* Cob(I)alamin <=> Cobamide coenzyme. ATP + Cob(I)alamin <=> Triphosphate + Cobamide coenzyme (R01492, EC 2.5.1.17). Catalysed by cob(I)alamin adenosyltransferase: QQ977_12745; cob(I)alamin adenosyltransferase: QQ977_01740.
* Deoxycytidine <=> dCMP. dCMP + H2O <=> Deoxycytidine + Orthophosphate (R01664, EC 3.1.3.5). Catalysed by 5'/3'-nucleotidase: surE.
* (R)-S-Lactoylglutathione <=> (R)-Lactate. (R)-S-Lactoylglutathione + H2O <=> Glutathione + (R)-Lactate (R01736, EC 3.1.2.6). Catalysed by hydroxyacylglutathione hydrolase: QQ977_12880.
* O-Acetyl-L-homoserine <=> L-Homoserine. Acetyl-CoA + L-Homoserine <=> CoA + O-Acetyl-L-homoserine (R01776, EC 2.3.1.31). Catalysed by homoserine O-acetyltransferase/O-succinyltransferase: metX.
* O-Acetyl-L-homoserine <=> L-Homocysteine. O-Acetyl-L-homoserine + Thiosulfate + Thioredoxin + H+ <=> L-Homocysteine + Sulfite + Thioredoxin disulfide + Acetate (R02026). Catalysed by O-acetylhomoserine (thiol)-lyase: QQ977_03630, QQ977_10540.
* Imidazole-4-acetaldehyde <=> Imidazole-4-acetate. Imidazole-4-acetaldehyde + NAD+ + H2O <=> Imidazole-4-acetate + NADH + H+ (R04065, EC 1.2.1.3). Catalysed by aldehyde dehydrogenase (NAD+): QQ977_14080, QQ977_16370.
* Nicotinamide-beta-riboside <=> Nicotinamide D-ribonucleotide. Nicotinamide D-ribonucleotide + H2O <=> Nicotinamide-beta-riboside + Orthophosphate (R02323, EC 3.1.3.5). Catalysed by 5'/3'-nucleotidase: surE.
* Nicotinamide D-ribonucleotide <=> NAD+. ATP + Nicotinamide D-ribonucleotide <=> Diphosphate + NAD+ (R00137, EC 2.7.7.1). Catalysed by nicotinamide-nucleotide adenylyltransferase: QQ977_05160.
* Nicotinamide D-ribonucleotide <=> Nicotinate D-ribonucleotide. Nicotinamide D-ribonucleotide + H2O <=> Nicotinate D-ribonucleotide + Ammonia (R02322, EC 3.5.1.42). Catalysed by nicotinamide-nucleotide amidase: QQ977_15870.
* Deoxycytidine <=> Deoxyuridine. Deoxycytidine + H2O <=> Deoxyuridine + Ammonia (R02485, EC 3.5.4.5). Catalysed by cytidine deaminase: cdd.
* Deoxyuridine <=> dUMP. dUMP + H2O <=> Deoxyuridine + Orthophosphate (R02102, EC 3.1.3.5). Catalysed by 5'/3'-nucleotidase: surE.
* Deoxyuridine <=> Uracil. Deoxyuridine + Orthophosphate <=> Uracil + 2-Deoxy-D-ribose 1-phosphate (R02484, EC 2.4.2.3). Catalysed by uridine phosphorylase: QQ977_02365.
* (R)-S-Lactoylglutathione <=> Methylglyoxal. (R)-S-Lactoylglutathione <=> Glutathione + Methylglyoxal (R02530, EC 4.4.1.5). Catalysed by lactoylglutathione lyase: QQ977_10070.
* beta-D-Fructose 6-phosphate <=> alpha-D-Glucose 6-phosphate. alpha-D-Glucose 6-phosphate <=> beta-D-Fructose 6-phosphate (R02740, EC 5.3.1.9). Catalysed by glucose-6-phosphate isomerase: QQ977_13910.
* 2-Deoxy-D-ribose 1-phosphate <=> 2-Deoxy-D-ribose 5-phosphate (R02749, EC 5.4.2.7). Catalysed by phosphopentomutase: QQ977_05905.
* 2-Deoxy-D-ribose 5-phosphate <=> D-Glyceraldehyde 3-phosphate. 2-Deoxy-D-ribose 5-phosphate <=> D-Glyceraldehyde 3-phosphate + Acetaldehyde (R01066, EC 4.1.2.4). Catalysed by deoxyribose-phosphate aldolase: deoC (QQ977_00035).
* 3-Oxoacyl-[acyl-carrier protein] <=> (3R)-3-Hydroxyacyl-[acyl-carrier protein]. (3R)-3-Hydroxyacyl-[acyl-carrier protein] + NADP+ <=> 3-Oxoacyl-[acyl-carrier protein] + NADPH + H+ (R02767, EC 1.1.1.100). Catalysed by 3-oxoacyl-[acyl-carrier protein] reductase: QQ977_05875, QQ977_06175, QQ977_07165, fabG, QQ977_09400, QQ977_09520, QQ977_14300.
* XTP <=> Xanthosine 5'-phosphate. XTP + H2O <=> Xanthosine 5'-phosphate + Diphosphate (R02720, EC 3.6.1.66). Catalysed by XTP/dITP diphosphohydrolase: QQ977_15395.
* 4-Trimethylammoniobutanal <=> 4-Trimethylammoniobutanoate. 4-Trimethylammoniobutanal + NAD+ + H2O <=> 4-Trimethylammoniobutanoate + NADH + H+ (R03283, EC 1.2.1.3). Catalysed by aldehyde dehydrogenase (NAD+): QQ977_14080, QQ977_16370.
* 3-Hydroxyphenylacetate <=> 3,4-Dihydroxyphenylacetate. 3-Hydroxyphenylacetate + Oxygen + NADH + H+ <=> 3,4-Dihydroxyphenylacetate + NAD+ + H2O (R03299, EC 1.14.14.9). Catalysed by FAD reductase [NAD(P)H]: QQ977_12260.
* 3'-AMP <=> Adenosine. 3'-AMP + H2O <=> Adenosine + Orthophosphate (R01562, EC 3.1.3.6). Catalysed by 5'/3'-nucleotidase: surE.
* 3'-UMP <=> Uridine. 3'-UMP + H2O <=> Uridine + Orthophosphate (R01877, EC 3.1.3.6). Catalysed by 5'/3'-nucleotidase: surE.
* Carbamate <=> Carbamoyl phosphate. ATP + Carbamate <=> ADP + Carbamoyl phosphate (R01395, EC 2.7.2.2, 6.3.5.5). Catalysed by carbamate kinase: QQ977_13285; carbamoyl-phosphate synthase large subunit: carB; carbamoyl-phosphate synthase small subunit: carA.
* L-Selenocysteine <=> L-Alanine + Hydrogen selenide. L-Selenocysteine + Reduced acceptor <=> Hydrogen selenide + L-Alanine + Acceptor (R03599, EC 4.4.1.16). Catalysed by cysteine desulfurase / selenocysteine lyase: QQ977_00585, QQ977_08380.
* Aminoacetone <=> Methylglyoxal. Aminoacetone + H2O + Oxygen <=> Methylglyoxal + Ammonia + Hydrogen peroxide (R02529, EC 1.4.3.21). Catalysed by primary-amine oxidase: QQ977_09040.
* Glutaminyl-tRNA <=> L-Glutamyl-tRNA(Gln). Glutaminyl-tRNA + L-Glutamate + Orthophosphate + ADP <=> L-Glutamyl-tRNA(Gln) + L-Glutamine + ATP + H2O (R03905, EC 6.3.5.7). Catalysed by aspartyl-tRNA(Asn)/glutamyl-tRNA(Gln) amidotransferase subunit A: gatA (QQ977_12955); aspartyl-tRNA(Asn)/glutamyl-tRNA(Gln) amidotransferase subunit B: gatB (QQ977_09685); aspartyl-tRNA(Asn)/glutamyl-tRNA(Gln) amidotransferase subunit C: gatC (QQ977_12950); glutamyl-tRNA(Gln) amidotransferase subunit E: gatE (QQ977_01735); glutamyl-tRNA(Gln) amidotransferase subunit D: gatD (QQ977_08410).
* 3'-CMP <=> Cytidine. 3'-CMP + H2O <=> Cytidine + Orthophosphate (R02370, EC 3.1.3.6). Catalysed by 5'/3'-nucleotidase: surE.
* 2-Methylbut-2-enoyl-CoA <=> (S)-2-Methylbutanoyl-CoA. (S)-2-Methylbutanoyl-CoA + Acceptor <=> 2-Methylbut-2-enoyl-CoA + Reduced acceptor (R03172, EC 1.3.8.7). Catalysed by acyl-CoA dehydrogenase: QQ977_03695.
* 5-Hydroxyindoleacetaldehyde <=> 5-Hydroxyindoleacetate. 5-Hydroxyindoleacetaldehyde + NAD+ + H2O <=> 5-Hydroxyindoleacetate + H+ + NADH (R04903, EC 1.2.1.3). Catalysed by aldehyde dehydrogenase (NAD+): QQ977_14080, QQ977_16370.
* Se-Methyl-L-selenocysteine <=> Methaneselenol. Se-Methyl-L-selenocysteine + H2O <=> Pyruvate + Ammonia + Methaneselenol (R09366, EC 4.4.1.1). Catalysed by cystathionine gamma-lyase: QQ977_05390.
* Selenohomocysteine <=> L-Selenomethionine. Selenohomocysteine + 5-Methyltetrahydropteroyltri-L-glutamate <=> L-Selenomethionine + Tetrahydropteroyltri-L-glutamate (R09365, EC 2.1.1.14). Catalysed by 5-methyltetrahydropteroyltriglutamate--homocysteine methyltransferase: QQ977_09590, QQ977_09595.
* L-Selenomethionine <=> Methaneselenol. L-Selenomethionine + H2O <=> Methaneselenol + Ammonia + 2-Oxobutanoate (R04770, EC 4.4.1.1). Catalysed by cystathionine gamma-lyase: QQ977_05390.
* L-Selenomethionine <=> Selenomethionyl-tRNA(Met). ATP + L-Selenomethionine + tRNA(Met) <=> AMP + Diphosphate + Selenomethionyl-tRNA(Met) (R04773, EC 6.1.1.10). Catalysed by methionyl-tRNA synthetase: metG (QQ977_09295).
* Guanosine 3'-phosphate <=> Guanosine. Guanosine 3'-phosphate + H2O <=> Guanosine + Orthophosphate (R02148, EC 3.1.3.6). Catalysed by 5'/3'-nucleotidase: surE.
* trans-3-Chloroacrylic acid <=> trans-3-Chloroallyl aldehyde. trans-3-Chloroallyl aldehyde + H2O <=> trans-3-Chloroacrylic acid + 2 H+ (R05237, EC 1.2.1.3). Catalysed by aldehyde dehydrogenase (NAD+): QQ977_14080, QQ977_16370.
* cis-3-Chloroacrylic acid <=> cis-3-Chloroallyl aldehyde. cis-3-Chloroallyl aldehyde + H2O <=> cis-3-Chloroacrylic acid + 2 H+ (R05238, EC 1.2.1.3). Catalysed by aldehyde dehydrogenase (NAD+): QQ977_14080, QQ977_16370.
* Chloroacetic acid <=> Chloroacetaldehyde. Chloroacetaldehyde + NAD+ + H2O <=> Chloroacetic acid + NADH + H+ (R05286, EC 1.2.1.3). Catalysed by aldehyde dehydrogenase (NAD+): QQ977_14080, QQ977_16370.
* Chloroacetic acid <=> Glycolate. Chloroacetic acid + H2O <=> Glycolate + Hydrochloric acid (R05287, EC 3.8.1.2, 3.8.1.3). Catalysed by 2-haloacid dehalogenase: QQ977_05760, QQ977_15215; haloacetate dehalogenase: QQ977_15945.
* Cobalt-precorrin 3 <=> Cobalt-precorrin 4. Cobalt-precorrin 3 + S-Adenosyl-L-methionine <=> Cobalt-precorrin 4 + S-Adenosyl-L-homocysteine (R05809, EC 2.1.1.131). Catalysed by precorrin-3B C17-methyltransferase / cobalt-factor III methyltransferase: cobJ, QQ977_12335.
* L-Allothreonine <=> Glycine. L-Allothreonine <=> Glycine + Acetaldehyde (R06171, EC 4.1.2.48). Catalysed by threonine aldolase: QQ977_07460.
* (R)-Lipoate <=> Lipoyl-AMP. ATP + (R)-Lipoate <=> Diphosphate + Lipoyl-AMP (R07770, EC 6.3.1.20). Catalysed by lipoate---protein ligase: QQ977_04735.
* FADH2 <=> FAD. FAD + NADPH + H+ <=> FADH2 + NADP+ (R09520, EC 1.5.1.45). Catalysed by FAD reductase [NAD(P)H]: QQ977_12260.
* FADH2 <=> FAD. FADH2 + NAD+ <=> FAD + NADH + H+ (R09748, EC 1.5.1.45). Catalysed by FAD reductase [NAD(P)H]: QQ977_12260.
* Propan-2-ol <=> Acetone. Propan-2-ol + NAD+ <=> Acetone + NADH + H+ (R10703, EC 1.1.1.-). Catalysed by NAD+-dependent secondary alcohol dehydrogenase Adh1: QQ977_11290.
* (S)-2-Aminobutanoate <=> 2-Oxobutanoate. (S)-2-Aminobutanoate + 2-Oxoglutarate <=> 2-Oxobutanoate + L-Glutamate (R10991, EC 2.6.1.42). Catalysed by branched-chain amino acid aminotransferase: QQ977_02670, QQ977_12670.
* (R)-Lipoate <=> Enzyme N6-(lipoyl)lysine. ATP + (R)-Lipoate + [Lipoyl-carrier protein]-L-lysine <=> Protein N6-(lipoyl)lysine + AMP + Diphosphate (R11143, EC 6.3.1.20). Catalysed by lipoate---protein ligase: QQ977_04735.
* (R)-Lipoate <=> Lipoylprotein. ATP + (R)-Lipoate + Glycine cleavage system H <=> Lipoylprotein + AMP + Diphosphate (R12433, EC 6.3.1.20). Catalysed by lipoate---protein ligase: QQ977_04735.
* Dihydrolipoate <=> Dihydrolipoyl-AMP. ATP + Dihydrolipoate <=> Dihydrolipoyl-AMP + Diphosphate (R12434). Catalysed by lipoate---protein ligase: QQ977_04735.
* Acyl-[acyl-carrier protein] + Malonyl-[acyl-carrier protein] <=> 3-Oxoacyl-[acyl-carrier protein] + CO2 + Acyl-carrier protein (R02768, EC 2.3.1.179). Catalysed by 3-oxoacyl-[acyl-carrier-protein] synthase II: QQ977_08665.

Other genes on the map:
* ahaH (QQ977_08760): ATP synthase archaeal subunit H [K02107]
* QQ977_08730: ATP synthase subunit A [K02117; EC 7.1.2.2, 7.2.2.1]
* QQ977_08725: ATP synthase subunit B [K02118]
* QQ977_08740: V-type ATP synthase subunit C [K02119]
* QQ977_10455: V-type ATP synthase subunit D [K02120]
* QQ977_08745: V-type ATP synthase subunit E [K02121]
* QQ977_08735: V-type ATP synthase subunit F [K02122]
* QQ977_08755: V-type ATP synthase subunit I [K02123]
* QQ977_08750: hypothetical protein [K02124]
* QQ977_13070: b(o/a)3-type cytochrome-c oxidase subunit 1 [K02274; EC 7.1.1.9]
* QQ977_14455: b(o/a)3-type cytochrome-c oxidase subunit 1 [K02274; EC 7.1.1.9]
* coxB (QQ977_04230): cytochrome c oxidase subunit II [K02275; EC 7.1.1.9]
* QQ977_13065: cytochrome c oxidase subunit II [K02275; EC 7.1.1.9]
* QQ977_03965: cytochrome C oxidase subunit IV family protein [K02277; EC 7.1.1.9]
* QQ977_00820: 2Fe-2S iron-sulfur cluster-binding protein [K02639]
* QQ977_14870: 2Fe-2S iron-sulfur cluster-binding protein [K02639]
* QQ977_00280: FAD-dependent oxidoreductase [K03885; EC 1.6.5.9]
* QQ977_12915: NAD(P)/FAD-dependent oxidoreductase [K03885; EC 1.6.5.9]
* QQ977_04235: cbb3-type cytochrome c oxidase subunit I [K15408; EC 7.1.1.9]
* QQ977_12070: glucose 1-dehydrogenase [K22969; EC 1.1.1.47]

This pathway is Metabolic pathways - Natrialbaceae archaeon AArc-T1-2.
KEGG pathway nara01100

Modules complete in this genome:
* Valine/isoleucine biosynthesis, pyruvate => valine / 2-oxobutanoate => isoleucine (M00019)
* Cysteine biosynthesis, serine => cysteine (M00021)
* Tryptophan biosynthesis, chorismate => tryptophan (M00023)
* C10-C20 isoprenoid biosynthesis, bacteria (M00364)
* C10-C20 isoprenoid biosynthesis, archaea (M00365)
* De novo purine biosynthesis, PRPP + glutamine => IMP (M00048)
* Adenine ribonucleotide biosynthesis, IMP => ADP,ATP (M00049)
* Pyrimidine ribonucleotide biosynthesis, UMP => UDP/UTP,CDP/CTP (M00052)
* Deoxyribonucleotide biosynthesis, ADP/GDP/CDP/UDP => dATP/dGTP/dCTP/dUTP (M00053)
* beta-Oxidation, acyl-CoA synthesis (M00086)
* C1-unit interconversion, prokaryotes (M00140)
* Histidine degradation, histidine => N-formiminoglutamate => glutamate (M00045)
* Succinate dehydrogenase, prokaryotes (M00149)
* Citrate cycle, first carbon oxidation, oxaloacetate => 2-oxoglutarate (M00010)
* Citrate cycle, second carbon oxidation, 2-oxoglutarate => oxaloacetate (M00011)
* Glycolysis, core module involving three-carbon compounds (M00002)
* Gluconeogenesis, oxaloacetate => fructose-6P (M00003)
* PRPP biosynthesis, ribose-5P => PRPP (M00005)
* Glycolysis (Embden-Meyerhof pathway), glucose => pyruvate (M00001)
* Citrate cycle (TCA cycle, Krebs cycle) (M00009)
* Proline biosynthesis, glutamate => proline (M00015)
* Threonine biosynthesis, aspartate => homoserine => threonine (M00018)
* F420 biosynthesis, archaea (M00378)
* Propanoyl-CoA metabolism, propanoyl-CoA => succinyl-CoA (M00741)
* Ornithine biosynthesis, mediated by LysW, glutamate => ornithine (M00763)
* Isoleucine biosynthesis, pyruvate => 2-oxobutanoate (M00535)
* Cytochrome c oxidase, prokaryotes (M00155)
* Glycine cleavage system (M00621)
* Isoleucine biosynthesis, threonine => 2-oxobutanoate => isoleucine (M00570)
* V/A-type ATPase, prokaryotes (M00159)
* Leucine biosynthesis, 2-oxoisovalerate => 2-oxoisocaproate (M00432)
* CAM (Crassulacean acid metabolism), dark (M00168)
* Pyruvate oxidation, pyruvate => acetyl-CoA (M00307)
* C5 isoprenoid biosynthesis, mevalonate pathway, archaea (M00849)
* Arginine biosynthesis, ornithine => arginine (M00844)
* Molybdenum cofactor biosynthesis, GTP => molybdenum cofactor (M00880)
* Pyrimidine deoxyribonucleotide biosynthesis, UDP => dTTP (M00938)
* Coenzyme A biosynthesis, archaea, 2-oxoisovalerate => 4-phosphopantoate => CoA (M00914)
* Pentose bisphosphate pathway (nucleoside degradation), archaea, nucleoside/NMP => 3-PGA/glycerone phosphate (M00968)
* UDP-GlcNAc biosynthesis, prokaryotes, Fru-6P => UDP-GlcNAc (M00909)
* Pyridoxal phosphate biosynthesis, R5P + glyceraldehyde-3P + glutamine => pyridoxal-P (M00916)
* Biotin biosynthesis, BioU pathway, pimeloyl-ACP/CoA => biotin (M00950)
* Thiamine biosynthesis, archaea, AIR (+ NAD+) => TMP/TPP (M00896)
* Thiamine salvage pathway, HMP/HET => TMP (M00899)
* Bacterioruberin biosynthesis, archaea, lycopene => bacterioruberin (M01041)

Related pathways:
* Glycolysis / Gluconeogenesis; Citrate cycle (TCA cycle); Pentose phosphate pathway; Pentose and glucuronate interconversions; Fructose and mannose metabolism; Galactose metabolism; Ascorbate and aldarate metabolism; Fatty acid biosynthesis; Fatty acid degradation; Steroid biosynthesis; Ubiquinone and other terpenoid-quinone biosynthesis; Oxidative phosphorylation; Arginine biosynthesis; Purine metabolism; Pyrimidine metabolism; Alanine, aspartate and glutamate metabolism; Glycine, serine and threonine metabolism; Monobactam biosynthesis; Cysteine and methionine metabolism; Valine, leucine and isoleucine degradation; Valine, leucine and isoleucine biosynthesis; Lysine biosynthesis; Lysine degradation; Arginine and proline metabolism; Carbapenem biosynthesis; Histidine metabolism; Tyrosine metabolism; Phenylalanine metabolism; Chlorocyclohexane and chlorobenzene degradation; Benzoate degradation; Tryptophan metabolism; Phenylalanine, tyrosine and tryptophan biosynthesis; Novobiocin biosynthesis; beta-Alanine metabolism; Taurine and hypotaurine metabolism; Selenocompound metabolism; Cyanoamino acid metabolism; D-Amino acid metabolism; Glutathione metabolism; Starch and sucrose metabolism; Amino sugar and nucleotide sugar metabolism; Streptomycin biosynthesis; Exopolysaccharide biosynthesis; Glycerolipid metabolism; Inositol phosphate metabolism; Glycerophospholipid metabolism; alpha-Linolenic acid metabolism; Pyruvate metabolism; Chloroalkane and chloroalkene degradation; Aminobenzoate degradation; Glyoxylate and dicarboxylate metabolism; Propanoate metabolism; Styrene degradation; Butanoate metabolism; C5-Branched dibasic acid metabolism; One carbon pool by folate; Methane metabolism; Carbon fixation by Calvin cycle; Other carbon fixation pathways; Thiamine metabolism; Riboflavin metabolism; Vitamin B6 metabolism; Nicotinate and nicotinamide metabolism; Pantothenate and CoA biosynthesis; Biotin metabolism; Lipoic acid metabolism; Folate biosynthesis; Porphyrin metabolism; Terpenoid backbone biosynthesis; Carotenoid biosynthesis; Pinene, camphor and geraniol degradation; Sesquiterpenoid and triterpenoid biosynthesis; Nitrogen metabolism; Sulfur metabolism; Biosynthesis of various plant secondary metabolites
